De Novo Triacylglycerol Biosynthesis TG(16:0/22:5(4Z,7Z,10Z,13Z,16Z)/20:4(8Z,11Z,14Z,17Z)) (SMP0018091, PW018966)

Organism: Homo sapiens
Category: Metabolite Pathway / Metabolic

Summary
A triglyceride (TG, triacylglycerol, TAG, or triacylglyceride) is an ester derived from glycerol and three fatty acids. Triglycerides are the main constituents of body fat in humans and other animals, as well as vegetable fat. They are also present in the blood to enable the bidirectional transference of adipose fat and blood glucose from the liver, and are a major component of human skin oils. (Wikipedia) De novo biosynthesis of triglycerides is also known as the phosphatidic acid pathway, and it is mainly associated with the liver and adipose tissue. All membrane-localized enzymes are coloured dark green in the image. First, dihydroxyacetone phosphate (or glycerone phosphate) from glycolysis is used by the cytosolic enzyme glycerol-3-phosphate dehydrogenase [NAD(+)] to synthesize sn-glycerol 3-phosphate. Second, the mitochondrial outer membrane enzyme glycerol-3-phosphate acyltransferase esterifies an acyl-group to the sn-1 position of sn-glycerol 3-phosphate to form 1-acyl-sn-glycerol 3-phosphate (lysophosphatidic acid or LPA). The next three steps are localized to the endoplasmic reticulum membrane. The enzyme 1-acyl-sn-glycerol-3-phosphate acyltransferase converts LPA into phosphatidic acid (1,2-diacyl-sn-glycerol 3-phosphate) by esterifying an acyl-group to the sn-2 position of the glycerol backbone. Next, magnesium-dependent phosphatidate phosphatase catalyzes the conversion of phosphatidic acid into diacylglycerol. Last, the enzyme diacylglycerol O-acyltransferase synthesizes triacylglycerol from diacylglycerol and a fatty acyl-CoA.

Reactions and transport
1. NADH + Dihydroxyacetone phosphate + Hydrogen Ion => NAD + Glycerol 3-phosphate; catalysed by Glycerol-3-phosphate dehydrogenase [NAD(+)], cytoplasmic (GPD1)
2. Palmityl-CoA + Glycerol 3-phosphate => Coenzyme A + LPA(16:0/0:0); catalysed by Glycerol-3-phosphate acyltransferase 1, mitochondrial (GPAM)
3. Osbondoyl-CoA + LPA(16:0/0:0) => Coenzyme A + PA(16:0/22:5(4Z,7Z,10Z,13Z,16Z)); catalysed by 1-acyl-sn-glycerol-3-phosphate acyltransferase alpha (AGPAT1)
4. Water + PA(16:0/22:5(4Z,7Z,10Z,13Z,16Z)) => DG(16:0/22:5(4Z,7Z,10Z,13Z,16Z)/0:0) + Phosphate; catalysed by Phosphatidate phosphatase LPIN1 (LPIN1)
5. DG(16:0/22:5(4Z,7Z,10Z,13Z,16Z)/0:0) + Eicosatetraenoyl-CoA => Coenzyme A + TG(16:0/22:5(4Z,7Z,10Z,13Z,16Z)/20:4(8Z,11Z,14Z,17Z)); catalysed by Diacylglycerol O-acyltransferase 1 (DGAT1)

Linked pathways
Glycolysis via Dihydroxyacetone phosphate

Proteins
Glycerol-3-phosphate acyltransferase 1, mitochondrial (GPAM, Q9HCL2); Glycerol-3-phosphate dehydrogenase [NAD(+)], cytoplasmic (GPD1, P21695); 1-acyl-sn-glycerol-3-phosphate acyltransferase alpha (AGPAT1, Q99943); Diacylglycerol O-acyltransferase 1 (DGAT1, O75907); Phosphatidate phosphatase LPIN1 (LPIN1, Q14693)

Metabolites
Coenzyme A; DG(16:0/22:5(4Z,7Z,10Z,13Z,16Z)/0:0); Dihydroxyacetone phosphate; Eicosatetraenoyl-CoA; Glycerol 3-phosphate; Hydrogen Ion; LPA(16:0/0:0); NAD; NADH; Osbondoyl-CoA; PA(16:0/22:5(4Z,7Z,10Z,13Z,16Z)); Palmityl-CoA; Phosphate; TG(16:0/22:5(4Z,7Z,10Z,13Z,16Z)/20:4(8Z,11Z,14Z,17Z)); Water

References
PMID 18238778, PMID 21873652, PMID 16214399, PMID 8944226, PMID 24549054, PMID 7772607, PMID 14702039, PMID 17974005